AGORA2 Mycoplasma pneumoniae 309, a genome-scale metabolic model of Mycoplasma pneumoniae 309: subsystems with one or two reactions
Reactions are grouped by the subsystem they have in other AGORA2 strains.

Ubiquinone and other terpenoid-quinone biosynthesis
1. S-adenosylmethione:2-demthylmenaquinone methyltransferase (menaquinone 8) (AMMQT8r)
   2-Demethylmenaquinone 8 + S-Adenosyl-L-methionine <-> S-Adenosyl-L-homocysteine + H+ + Menaquinone 8  (cytoplasm)

Glutathione metabolism
1. Alanyl Aminopeptidase (Cys-Gly) (AMPTASECG), EC 3.4.11.1, 3.4.11.2, 3.4.11.23, 3.4.13.-, 3.4.13.18
   L-cysteinylglycine + H2O -> L-cysteine + Glycine  (cytoplasm)
   Genes: g.24310.CDS.760 or g.24310.CDS.765 or g.24310.CDS.261
2. glutathione disulfide reductase (GTHRD), EC 1.8.1.7
   2 Reduced glutathione + NADP+ <-> Oxidized glutathione + H+ + NADPH  (cytoplasm)

Glycine, serine, alanine, and threonine metabolism
1. L-2-amino-3-oxobutanoate decarboxylation (spontaneous) (AOBUTDs), EC 1.1.1.381
   L-2-amino-3-oxobutanoic acid + H+ -> ammonioacetone + CO2  (cytoplasm)
2. Glycine Hydroxymethyltransferase, Reversible (GHMT2r), EC 2.1.2.1
   L-serine + 5,6,7,8-Tetrahydrofolate <-> Glycine + H2O + 5,10-Methylenetetrahydrofolate  (cytoplasm)
   Genes: 1112856.4.637.peg

Alanine and aspartate metabolism
1. Argininosuccinate Synthase (ARGSS), EC 6.3.4.5
   L-aspartate + ATP + L-citrulline -> AMP + N(omega)-(L-Arginino)succinate + H+ + Diphosphate  (cytoplasm)
   Genes: 1112856.4.peg.

Respiration
1. ATP synthase (four protons for one ATP) (ATPS4), EC 3.6.3.14
   ADP [cytoplasm] + 4 H+ [extracellular] + phosphate [cytoplasm] -> ATP [cytoplasm] + H2O [cytoplasm] + 3 H+ [cytoplasm]
   Genes: unknown genes and g.24310.CDS.156 and unknown gene and g.24310.CDS.563 and g.24310.CDS.171 and g.24310.CDS.63 and unknown gene and g.24310.CDS.271

Drug metabolism
1. Cytidine Deaminase (Gemcitabine) (DFDCYTDD)
   Gemcitabine + H2O + H+ -> 2,2-Difluorodeoxyuridine + Ammonium  (cytoplasm)
   Genes: 1112856.4.72.peg

Fructose and mannose metabolism
1. D-Fructose 1-Phosphate D-Glyceraldehyde-3-Phosphate-Lyase (FBA2), EC 4.1.2.13
   D-Fructose 1-phosphate <-> Dihydroxyacetone phosphate + D-Glyceraldehyde  (cytoplasm)
   Genes: g.24310.CDS.637
2. mannitol-1-phosphate 5-dehydrogenase (M1PD), EC 1.1.1.17
   D-Mannitol 1-phosphate + NAD+ <-> D-Fructose 6-phosphate + H+ + NADH  (cytoplasm)
   Genes: g.24310.CDS.109

Urea cycle
1. L-Glutamate 5-Semialdehyde Dehydratase (Spontaneous) (G5SADs)
   L-Glutamate 5-semialdehyde -> 1-Pyrroline-5-carboxylate + H2O + H+  (cytoplasm)
2. ornithine carbamoyltransferase (OCBT), EC 2.1.3.3
   Carbamoyl phosphate + Ornithine <-> L-citrulline + H+ + phosphate  (cytoplasm)
   Genes: 1112856.4.335_21.peg

Galactose metabolism
1. UTP-Glucose-1-Phosphate Uridylyltransferase (GALU), EC 2.7.7.9
   D-Glucose 1-phosphate + H+ + UTP <-> Diphosphate + UDPglucose  (cytoplasm)
   Genes: g.24310.CDS.392
2. UDPglucose 4-Epimerase (UDPG4E), EC 5.1.3.2
   UDPglucose <-> UDP-D-galactose(2-)  (cytoplasm)
   Genes: g.24310.CDS.254

tRNA Charging
1. Glutamyl-tRNA synthetase (GLUTRS), EC 6.1.1.17
   ATP + L-glutamate + tRNA (Glu) -> AMP + L-Glutamyl-tRNA(Glu) + Diphosphate  (cytoplasm)
   Genes: g.24310.CDS.111

Miscellaneous
1. Carboxylic Acid Dissociation (H2CO3D), EC 4.2.1.1
   CO2 + H2O <-> H+ + Bicarbonate  (cytoplasm)

Transport
1. Uptake of Octadecenoate (OLEICFATPtc)
   ATP [cytoplasm] + CoA [cytoplasm] + octadecenoate (n-C18:1) [extracellular] -> AMP [cytoplasm] + Octadecenoyl-CoA (n-C18:1CoA) [cytoplasm] + Diphosphate [cytoplasm]

Vitamin B6 metabolism
1. Pyridoxine biosynthesis glutamine amidotransferase (PLPS), EC 2.4.2.-
   Glyceraldehyde 3-phosphate + L-glutamine + D-ribulose 5-phosphate(2-) -> L-glutamate + 3 H2O + H+ + phosphate + Pyridoxal 5-phosphate  (cytoplasm)

Oxidative phosphorylation
1. Inorganic Diphosphatase (PPA), EC 3.6.1.1
   H2O + Diphosphate -> H+ + 2 phosphate  (cytoplasm)
   Genes: g.24310.CDS.683

Propanoate metabolism
1. Phosphate acetyltransferase (PTA2), EC 2.3.1.8
   phosphate + Propanoyl-CoA -> CoA + Propanoyl phosphate  (cytoplasm)
   Genes: g.24310.CDS.485
2. Propionate kinase (PPAKr), EC 2.7.2.1
   ADP + Propanoyl phosphate <-> ATP + Propionate  (cytoplasm)
   Genes: g.24310.CDS.142

Pentose and glucuronate interconversions
1. L-ribulose-5-phosphate 3-epimerase (RB5PE)
   L-Ribulose 5-phosphate <-> L-Xylulose 5-phosphate  (cytoplasm)
   Genes: 1112856.4.275_38.peg
2. L-ribulose-phosphate 4-epimerase (RBP4E), EC 5.1.3.4
   L-Ribulose 5-phosphate <-> D-xylulose 5-phosphate(2-)  (cytoplasm)
   Genes: g.24310.CDS.371

Lipoate metabolism
1. RE1944 (RE1944C), EC 2.3.1.65
   ATP + Lipoate <-> lipoyl-AMP(1-) + Diphosphate  (cytoplasm)
   Genes: g.24310.CDS.118

ROS detoxification
1. hydrogen peroxide reductase (thioredoxin) (THIORDXi), EC 1.11.1.7
   Hydrogen peroxide + Reduced thioredoxin -> 2 H2O + Oxidized thioredoxin  (cytoplasm)
   Genes: g.24310.CDS.99

Others
1. Peptide-methionine thioredoxin-disulfide S-oxidoreductase (TRDOXOX)
   H2O + Peptide-L-methionine + Oxidized thioredoxin <-> Peptide-L-methionine (R)-S-oxide + Reduced thioredoxin  (cytoplasm)
   Genes: g.24310.CDS.294

Sulfur metabolism
1. Thioredoxin reductase (EC 1.8.1.9) (TRDRr)
   H+ + NADPH + Oxidized thioredoxin <-> NADP+ + Reduced thioredoxin  (cytoplasm)
   Genes: g.24310.CDS.195

Aminosugar metabolism
1. UDP-N-Acetylglucosamine 4-Epimerase (UAG4E), EC 5.1.3.7
   UDP-N-acetyl-alpha-D-glucosamine(2-) <-> UDP-N-acetyl-D-galactosamine(2-)  (cytoplasm)
   Genes: g.24310.CDS.254
2. UDPgalactopyranose mutase (UDPGALM), EC 5.4.99.9
   UDP-D-galactose(2-) -> UDP-D-galacto-1,4-furanose  (cytoplasm)
   Genes: g.24310.CDS.590